Thiamine Pyrophosphate Biosynthesis (SMP0469692)

Organism: Chlamydia trachomatis 434/Bu
Category: Metabolite Pathway / Metabolic
Propagated by homology from SMP0002042

Description:
The biosynthesis of thiamin begins with a PRPP being degraded by reacting with a water molecule and an L-glutamine through a amidophosphoribosyl transferase resulting in the release of an L-glutamate, a diphosphate and a 5-phospho-beta-d-ribosylamine(PRA). The latter compound, PRA, is further degrade through a phosphoribosylamine glycine ligase by reacting with a glycine and an ATP. This reaction results in the release of a hydrogen ion, an ADP, a phosphate and a N1-(5-phospho-beta-d-ribosyl)glycinamide(GAR). GAR can be metabolized by two different phosphoribosylglycinamide formyltransferase. GAR reacts with a N10-formyl tetrahydrofolate, in this case 10-formyl-tetrahydrofolate mono-L-glutamate, through a phosphoribosylglycinamide formyltransferase 1 resulting in the release of a hydroge ion, a tetrahydrofolate and a N2-formyl-N1-(5-phospho-Beta-D-ribosyl)glycinamide(FGAR). On the other hand, GAR can react with a formate and an ATP molecule through a phosphoribosylglycinamide formyltransferase 2 resulting in a release of a ADP, a phosphate, a hydrogen ion and a FGAR. The FGAR compound gets degraded by interacting with a water molecule, an L-glutamine and an ATP molecule thorugh a phosphoribosylformylglycinamide synthase resulting in the release of a L-glutamate, a phosphate, an ADP molecule, a hydrogen ion and a 2-(formamido)-N1-(5-phopho-Beta-D-ribosyl)acetamidine (FGAM). This compound is further degraded by reacting with an ATP molecule through a phosphoribosylformylglycinamide cyclo-ligase resulting in the release of a phosphate, an ADP, a hydrogen ion and a 5-amino-1-(5-phospho-beta-d-ribosyl)imidazole (AIR). The AIR molecule is degraded by reacting with a S-adenosyl-L-methionine through a HMP-P synthase resulting in the release of 3 hydrogen ions, a carbon monoxide, a formate molecule, L-methionine, 5'-deoxyadenosine and 4- amino-2-methyl-5-phophomethylpyrimidine (HMP-P). This resulting compound is phosphorylated thorugh a ATP driven phosphohydroxymethylpyrimidine kinase resulting in the release of an ADP and 4-amino-2-methyl-5-diphosphomethylpyrimidine (HMP-PP). The resulting compound interacts with a thiazole tautomer and 2 hydrogen ion through a Thiamine phosphate synthase resulting in the release of a pyrophosphate, a carbon dioxide molecule and Thiamin phosphate. This compound is phosphorylated through an ATP driven thiamin monophosphate kinase resulting in a release of an ADP and a thiamin diphosphate.